Cardiolipin Biosynthesis CL(i-15:0/18:2(9Z,11Z)/i-20:0/24:0) (PW244203)

Organism: Homo sapiens
Category: Metabolic

Summary
Cardiolipin (CL) is an important component of the inner mitochondrial membrane where it constitutes about 20% of the total lipid composition. It is essential for the optimal function of numerous enzymes that are involved in mitochondrial energy metabolism (Wikipedia). Cardiolipin biosynthesis occurs mainly in the mitochondria, but there also exists an alternative synthesis route for CDP-diacylglycerol that takes place in the endoplasmic reticulum. This second route may supplement this pathway. All membrane-localized enzymes are coloured dark green in the image. First, dihydroxyacetone phosphate (or glycerone phosphate) from glycolysis is used by the cytosolic enzyme glycerol-3-phosphate dehydrogenase [NAD(+)] to synthesize sn-glycerol 3-phosphate. Second, the mitochondrial outer membrane enzyme glycerol-3-phosphate acyltransferase esterifies an acyl-group to the sn-1 position of sn-glycerol 3-phosphate to form 1-acyl-sn-glycerol 3-phosphate (lysophosphatidic acid or LPA). Third, the enzyme 1-acyl-sn-glycerol-3-phosphate acyltransferase converts LPA into phosphatidic acid (PA or 1,2-diacyl-sn-glycerol 3-phosphate) by esterifying an acyl-group to the sn-2 position of the glycerol backbone. PA is then transferred to the inner mitochondrial membrane to continue cardiolipin synthesis. Fourth, magnesium-dependent phosphatidate cytidylyltransferase catalyzes the conversion of PA into CDP-diacylglycerol. Fifth, CDP-diacylglycerol--glycerol-3-phosphate 3-phosphatidyltransferase synthesizes phosphatidylglycerophosphate (PGP). Sixth, phosphatidylglycerophosphatase and protein-tyrosine phosphatase dephosphorylates PGP to form phosphatidylglycerol (PG). Last, cardiolipin synthase catalyzes the synthesis of cardiolipin by transferring a phosphatidyl group from a second CDP-diacylglycerol to PG. It requires a divalent metal cation cofactor.

Reactions among these elements
1. Dihydroxyacetone phosphate + NADH => Glycerol 3-phosphate + NAD; enzyme: Glycerol-3-phosphate dehydrogenase [NAD(+)], cytoplasmic (GPD1)
2. Isopentadecanoyl-CoA + Glycerol 3-phosphate => Coenzyme A + LysoPA(i-15:0/0:0); enzyme: Glycerol-3-phosphate acyltransferase

Proteins
Glycerol-3-phosphate dehydrogenase [NAD(+)], cytoplasmic (GPD1, P21695); 1-Acyl-sn-glycerol-3-phosphate acyltransferase epsilon (AGPAT5, Q9NUQ2); Phosphatidate cytidylyltransferase 2 (CDS2, O95674); CDP-diacylglycerol--glycerol-3-phosphate 3-phosphatidyltransferase, mitochondrial (PGS1, Q32NB8); Phosphatidylglycerophosphatase and protein-tyrosine phosphatase 1 (PTPMT1, Q8WUK0); Cardiolipin synthase (CRLS1, Q9UJA2); Glycerol-3-phosphate acyltransferase

Genes in the diagram
GPAM

Metabolites
(9Z,11Z)-Octadecadienoyl-CoA; CDP-DG(i-15:0/18:2(9Z,11Z)); Coenzyme A; Cytidine monophosphate; Cytidine triphosphate; Dihydroxyacetone phosphate; Glycerol 3-phosphate; Hydrogen Ion; Isopentadecanoyl-CoA; LysoPA(i-15:0/0:0); NAD; NADH; PG(16:0/16:0); Phosphate; Pyrophosphate; Water

References
PMID 16678169, PMID 21173190, PMID 22409430, PMID 18238778